Cysteine and methionine metabolism in Gardnerella vaginalis
Subsystem of 2702.330 (emmamglass/Gardnerella_Pangenome), a genome-scale metabolic model of Gardnerella vaginalis. It holds 15 reactions and 16 genes.
The model file names no subsystems; reactions are grouped by the subsystem or pathway that their identifiers have in BiGG, VMH, KEGG or MetaCyc, so a group may be only a fragment of its pathway.
Identifiers like gvg:HMPREF0421_20719 are KEGG genes, often of other species, which seem to stand in for this genome's matching genes.

- 3-Mercaptolactate + NAD <-> Mercaptopyruvate + NADH + H+ in the cytosol. 3-Mercaptolactate:NAD+ oxidoreductase (EC 1.1.1.27), encoded by gvg:HMPREF0421_20719 or gvg:HMPREF0421_20527.
- L-Glutamate + Mercaptopyruvate <-> L-Cysteine + 2-Oxoglutarate in the cytosol. CGT (EC 2.6.1.1, 2.6.1.3), encoded by gvg:HMPREF0421_20325.
- L-Cysteate + 2-Oxoglutarate <-> 3-Sulfopyruvate + L-Glutamate in the cytosol. L-Cysteate:2-oxoglutarate aminotransferase (EC 2.6.1.1), encoded by gvg:HMPREF0421_20325.
- 3-Sulfinoalanine + 2-Oxoglutarate <-> 3-Sulfinopyruvate + L-Glutamate in the cytosol. 3-Sulfino-L-Alanine:2-Oxoglutarate Aminotransferase (EC 2.6.1.1), encoded by gvg:HMPREF0421_20325.
- L-Serine + Acetyl-CoA <-> O-Acetyl-L-serine + CoA in the cytosol. Serine Acetyltransferase (EC 2.3.1.30), encoded by gvh:HMPREF9231_0552 or mpl:Mpal_1220.
- H2S + O-Acetyl-L-serine -> Acetate + L-Cysteine in the cytosol. Cysteine Synthase (EC 2.5.1.47, 2.5.1.65), encoded by gvh:HMPREF9231_0553 or pfla:Pflav_073950.
- H2O + 5-Methylthioadenosine <-> 5-Methylthio-D-ribose + Adenine in the cytosol. 5'-methylthioadenosine nucleosidase (EC 3.2.2.16, 3.2.2.9), encoded by gvg:HMPREF0421_20349 or gvh:HMPREF9231_1176.
- H2O + S-Adenosyl-homocysteine <-> S-Ribosylhomocysteine + Adenine in the cytosol. S-Adenosyl-L-homocysteine homocysteinylribohydrolase (EC 3.2.2.9), encoded by gvg:HMPREF0421_20349 or gvh:HMPREF9231_1176.
- S-Ribosylhomocysteine -> N-(3-Oxododecanoyl)homoserine lactone + Homocysteine in the cytosol. S-(5-deoxy-D-ribos-5-yl)-L-homocysteine homocysteine-lyase[(4S)-4,5-dihydroxypentan-2,3-dione-forming] (EC 4.4.1.21), encoded by gvg:HMPREF0421_20913.
- Homocysteine + 5-Methyltetrahydropteroyltri-L-glutamate -> Tetrahydropteroyltri-L-glutamate + L-Methionine in the cytosol. 5-Methyltetrahydropteroyltriglutamate---Homocysteine S-Methyltransferase (EC 2.1.1.14), encoded by gvh:HMPREF9231_0819.
- H2O + ATP + L-Methionine -> Phosphate + PPi + S-Adenosyl-L-methionine + H+ in the cytosol. Methionine Adenosyltransferase (EC 2.5.1.6), encoded by gvh:HMPREF9231_0802.
- DNA cytosine + S-Adenosyl-L-methionine <-> DNA 5-methylcytosine + S-Adenosyl-homocysteine + H+ in the cytosol. DNA (cytosine-5-)-methyltransferase (EC 2.1.1.37), encoded by ank:AnaeK_3948.
- H2O + S-Adenosyl-homocysteine <-> Homocysteine + Adenosine in the cytosol. ADENOSYLHOMOCYSTEINASE-RXN (EC 3.3.1.1), encoded by gvg:HMPREF0421_20382.
- Homocysteine + 5-Methyltetrahydrofolate <-> L-Methionine + Tetrahydrofolate in the cytosol. 5-Methyltetrahydrofolate:L-homocysteine S-methyltransferase (EC 2.1.1.13), encoded by daa:AKL17_2636.
- L-Serine <-> Dehydroalanine + H2O in the cytosol. L-Serine hydro-lyase (deaminating) (EC 4.3.1.17), encoded by gvg:HMPREF0421_20456.

Genes: gvg:HMPREF0421_20719, gvg:HMPREF0421_20527, gvg:HMPREF0421_20325, gvh:HMPREF9231_0552, mpl:Mpal_1220, gvh:HMPREF9231_0553, pfla:Pflav_073950, gvh:HMPREF9231_0819, gvh:HMPREF9231_0802, gvg:HMPREF0421_20382, gvg:HMPREF0421_20913, daa:AKL17_2636, gvg:HMPREF0421_20349, gvh:HMPREF9231_1176, gvg:HMPREF0421_20456, ank:AnaeK_3948